One subsystem of AGORA 1.03 Vibrio fluvialis I21563, a genome-scale metabolic model of Vibrio fluvialis I21563: 12 reactions and 16 genes.

1. 5aizc decarboxylase
   5-amino-1-(5-phospho-D-ribosyl)imidazole-4-carboxylate + proton → 5-amino-1-(5-phospho-D-ribosyl)imidazole + carbon dioxide  (cytosol)
   Genes: ((g.210315.CDS.975) and (g.210315.CDS.1063)) or ((g.210315.CDS.1063)) or ((g.210315.CDS.975))

2. Adenosine Deaminase, EC 3.5.4.4
   Adenosine + Water + proton → Inosine + Ammonium  (cytosol)
   Genes: g.210315.CDS.3997 or g.210315.CDS.951

3. Purine-Nucleoside Phosphorylase (Inosine), EC 2.4.2.1, 2.4.2.15
   Inosine + hydrogenphosphate ⇌ Hypoxanthine + alpha-D-Ribose 1-phosphate  (cytosol)
   Genes: g.210315.CDS.930 or g.210315.CDS.1230

4. Purine-Nucleoside Phosphorylase (Deoxyinosine), EC 2.4.2.1, 2.4.2.4
   Deoxyinosine + hydrogenphosphate ⇌ 2-Deoxy-D-ribose 1-phosphate + Hypoxanthine  (cytosol)
   Genes: g.210315.CDS.1230 or g.210315.CDS.930

5. Purine-Nucleoside Phosphorylase (Deoxyadenosine), EC 2.4.2.1
   2-deoxyadenosine + hydrogenphosphate ⇌ 2-Deoxy-D-ribose 1-phosphate + Adenine  (cytosol)
   Genes: g.210315.CDS.1230 or g.210315.CDS.930

6. Purine-Nucleoside Phosphorylase (Deoxyguanosine), EC 2.4.2.1, 2.4.2.4
   Deoxyguanosine + hydrogenphosphate ⇌ 2-Deoxy-D-ribose 1-phosphate + Guanine  (cytosol)
   Genes: g.210315.CDS.1230 or g.210315.CDS.930

7. Guanine Deaminase, EC 3.5.4.3
   Guanine + Water + proton → Ammonium + Xanthine  (cytosol)
   Genes: ((g.210315.CDS.2552 or g.210315.CDS.1018)) or ((g.210315.CDS.951 or g.210315.CDS.3997))

8. xanthine phosphoribosyltransferase, EC 2.4.2.22, 2.4.2.8
   5-Phospho-alpha-D-ribose 1-diphosphate + Xanthine → Diphosphate + Xanthosine 5-phosphate  (cytosol)
   Genes: ((g.210315.CDS.3754 or g.210315.CDS.1039)) or ((g.210315.CDS.2571))

9. Xanthine:NAD+ Oxidoreductase
   Water + Nicotinamide adenine dinucleotide + Xanthine → proton + Nicotinamide adenine dinucleotide - reduced + Urate  (cytosol)
   Genes: ((g.210315.CDS.1360)) or ((g.210315.CDS.1552))

10. urate[c]:oxygen oxidoreductase, EC 1.7.3.3
   Water + O2 + Urate ⇌ 5-Hydroxyisourate + Hydrogen peroxide  (cytosol)
   Genes: g.210315.CDS.1793

11. Purine-Nucleoside Phosphorylase (Guanosine), EC 2.4.2.1, 2.4.2.15
   Guanosine + hydrogenphosphate ⇌ Guanine + alpha-D-Ribose 1-phosphate  (cytosol)
   Genes: g.210315.CDS.930 or g.210315.CDS.1230

12. 5-Nucleotidase (IMP), EC 3.1.3.5, 3.1.3.99
   Water + IMP → Inosine + hydrogenphosphate  (cytosol)
   Genes: g.210315.CDS.1564 or g.210315.CDS.3146

Genes: g.210315.CDS.975, g.210315.CDS.1063, g.210315.CDS.3997, g.210315.CDS.951, g.210315.CDS.2552, g.210315.CDS.1018, g.210315.CDS.1564, g.210315.CDS.3146, g.210315.CDS.1230, g.210315.CDS.930, g.210315.CDS.1793, g.210315.CDS.3754, g.210315.CDS.1039, g.210315.CDS.2571, g.210315.CDS.1360, g.210315.CDS.1552

Subsystem: Purine catabolism